Carbon metabolism - Stutzerimonas frequens
KEGG pathway psed01200
Organism: Stutzerimonas frequens (Prokaryotes > Bacteria > other Gammaproteobacteria > Stutzerimonas)
Genes are placed on KEGG's reference pathway by orthology. The organism may not use every step.
Only part of this genome's gene assignments is listed here.
Class: Pathway map

[Citrate cycle (TCA cycle, Krebs cycle) (module M00009, complete in this genome)]
Step 1: Acetyl-CoA + Oxaloacetate <=> Citrate. Citrate + CoA <=> Acetyl-CoA + H2O + Oxaloacetate (R00351, EC 2.3.3.1, 2.3.3.5). Catalysed by citrate synthase: gltA (DM292_10130); 2-methylcitrate synthase: DM292_09260.
Step 2: Citrate => Isocitrate. Citrate <=> cis-Aconitate + H2O (R01325, EC 4.2.1.3). Catalysed by aconitate hydratase: acnA (DM292_10240); aconitate hydratase 2 / 2-methylisocitrate dehydratase: acnB (DM292_09200). Then: Isocitrate <=> cis-Aconitate + H2O (R01900, EC 4.2.1.3). Catalysed by aconitate hydratase: acnA; aconitate hydratase 2 / 2-methylisocitrate dehydratase: acnB. Alternatively: Citrate <=> Isocitrate (R01324, EC 4.2.1.3). Catalysed by aconitate hydratase: acnA; aconitate hydratase 2 / 2-methylisocitrate dehydratase: acnB.
Step 3: Isocitrate => 2-Oxoglutarate. Isocitrate + NADP+ <=> Oxalosuccinate + NADPH + H+ (R01899, EC 1.1.1.42). Catalysed by isocitrate dehydrogenase: DM292_07870, DM292_07875. Then: Oxalosuccinate <=> 2-Oxoglutarate + CO2 (R00268, EC 1.1.1.42). Catalysed by isocitrate dehydrogenase: DM292_07870, DM292_07875. Alternatively: Isocitrate + NADP+ <=> 2-Oxoglutarate + CO2 + NADPH + H+ (R00267, EC 1.1.1.42). Catalysed by isocitrate dehydrogenase: DM292_07870, DM292_07875.
Step 4: 2-Oxoglutarate + Enzyme N6-(lipoyl)lysine => [Dihydrolipoyllysine-residue succinyltransferase] S-succinyldihydrolipoyllysine. 2-Oxoglutarate + Thiamin diphosphate <=> 3-Carboxy-1-hydroxypropyl-ThPP + CO2 (R00621, EC 1.2.4.2). Catalysed by 2-oxoglutarate dehydrogenase E1 component: DM292_10105. Then: 3-Carboxy-1-hydroxypropyl-ThPP + Enzyme N6-(lipoyl)lysine <=> [Dihydrolipoyllysine-residue succinyltransferase] S-succinyldihydrolipoyllysine + Thiamin diphosphate (R03316, EC 1.2.4.2). Catalysed by 2-oxoglutarate dehydrogenase E1 component: DM292_10105. Alternatively: 2-Oxoglutarate + Enzyme N6-(lipoyl)lysine <=> [Dihydrolipoyllysine-residue succinyltransferase] S-succinyldihydrolipoyllysine + CO2 (R01700, EC 1.2.4.2). Catalysed by 2-oxoglutarate dehydrogenase E1 component: DM292_10105.
Step 5: [Dihydrolipoyllysine-residue succinyltransferase] S-succinyldihydrolipoyllysine => Succinyl-CoA + Enzyme N6-(dihydrolipoyl)lysine. Succinyl-CoA + Enzyme N6-(dihydrolipoyl)lysine <=> CoA + [Dihydrolipoyllysine-residue succinyltransferase] S-succinyldihydrolipoyllysine (R02570, EC 2.3.1.61). Catalysed by 2-oxoglutarate dehydrogenase E2 component (dihydrolipoamide succinyltransferase): DM292_10100.
Step 6: Enzyme N6-(dihydrolipoyl)lysine => Enzyme N6-(lipoyl)lysine. Enzyme N6-(dihydrolipoyl)lysine + NAD+ <=> Enzyme N6-(lipoyl)lysine + NADH + H+ (R07618, EC 1.8.1.4). Catalysed by dihydrolipoyl dehydrogenase: lpdA (DM292_10095).
Step 7: Succinyl-CoA <=> Succinate. ATP + Succinate + CoA <=> ADP + Orthophosphate + Succinyl-CoA (R00405, EC 6.2.1.5). Catalysed by succinyl-CoA synthetase alpha subunit: DM292_10085; succinyl-CoA synthetase beta subunit: DM292_10090. Alternatively: Succinyl-CoA + Acetate <=> Acetyl-CoA + Succinate (R10343, EC 2.8.3.18). Catalysed by succinyl-CoA:acetate CoA-transferase: DM292_00525, DM292_04750.
Step 8: Succinate <=> Fumarate. Quinone + Succinate <=> Hydroquinone + Fumarate (R02164, EC 1.3.5.1). Catalysed by succinate dehydrogenase flavoprotein subunit: DM292_10115; succinate dehydrogenase iron-sulfur subunit: sdhB (DM292_10110); succinate dehydrogenase cytochrome b subunit: sdhC (DM292_10125); succinate dehydrogenase membrane anchor subunit: sdhD (DM292_10120).
Step 9: Fumarate <=> (S)-Malate. (S)-Malate <=> Fumarate + H2O (R01082, EC 4.2.1.2). Catalysed by fumarate hydratase, class I: DM292_13540; fumarate hydratase, class II: DM292_11160.
Step 10: (S)-Malate => Oxaloacetate. (S)-Malate + Quinone <=> Oxaloacetate + Hydroquinone (R00361, EC 1.1.5.4). Catalysed by malate dehydrogenase (quinone): mqo (DM292_13760).

[Glycolysis, core module involving three-carbon compounds (module M00002, complete in this genome)]
Step 1: Glycerone phosphate <=> D-Glyceraldehyde 3-phosphate. D-Glyceraldehyde 3-phosphate <=> Glycerone phosphate (R01015, EC 5.3.1.1). Catalysed by triosephosphate isomerase (TIM): DM292_02045.
Step 2: D-Glyceraldehyde 3-phosphate <=> 3-Phospho-D-glyceroyl phosphate. D-Glyceraldehyde 3-phosphate + Orthophosphate + NAD+ <=> 3-Phospho-D-glyceroyl phosphate + NADH + H+ (R01061, EC 1.2.1.12). Catalysed by glyceraldehyde 3-phosphate dehydrogenase (phosphorylating): DM292_05470, gap (DM292_16250).
Step 3: 3-Phospho-D-glyceroyl phosphate <=> 3-Phospho-D-glycerate. ATP + 3-Phospho-D-glycerate <=> ADP + 3-Phospho-D-glyceroyl phosphate (R01512, EC 2.7.2.3). Catalysed by phosphoglycerate kinase: pgk (DM292_20900).
Step 4: 3-Phospho-D-glycerate <=> 2-Phospho-D-glycerate. 2-Phospho-D-glycerate <=> 3-Phospho-D-glycerate (R01518, EC 5.4.2.12). Catalysed by 2,3-bisphosphoglycerate-independent phosphoglycerate mutase: DM292_20085.
Step 5: 2-Phospho-D-glycerate <=> Phosphoenolpyruvate. 2-Phospho-D-glycerate <=> Phosphoenolpyruvate + H2O (R00658, EC 4.2.1.11). Catalysed by enolase 1/2/3: DM292_11765.
Step 6: Phosphoenolpyruvate => Pyruvate. ATP + Pyruvate <=> ADP + Phosphoenolpyruvate (R00200, EC 2.7.1.40). Catalysed by pyruvate kinase: pyk (DM292_03060), pyk (DM292_13525).

[Methylcitrate cycle (module M00982, complete in this genome)]
Step 1: Oxaloacetate + Propanoyl-CoA <=> 2-Methylcitrate. 2-Methylcitrate + CoA <=> Propanoyl-CoA + Oxaloacetate + H2O (R00931, EC 2.3.3.5). Catalysed by 2-methylcitrate synthase: DM292_09260.
Step 2: 2-Methylcitrate => 2-Methyl-trans-aconitate. 2-Methylcitrate <=> 2-Methyl-trans-aconitate + H2O (R11263, EC 4.2.1.117). Catalysed by 2-methylcitrate dehydratase (2-methyl-trans-aconitate forming): DM292_09255.
Step 3: 2-Methyl-trans-aconitate <=> (Z)-But-2-ene-1,2,3-tricarboxylate (R11264, EC 5.3.3.-). Catalysed by 2-methylaconitate isomerase: prpF (DM292_09250).
Step 4: (Z)-But-2-ene-1,2,3-tricarboxylate <=> (2S,3R)-3-Hydroxybutane-1,2,3-tricarboxylate. (2S,3R)-3-Hydroxybutane-1,2,3-tricarboxylate <=> (Z)-But-2-ene-1,2,3-tricarboxylate + H2O (R04425, EC 4.2.1.99). Catalysed by aconitate hydratase 2 / 2-methylisocitrate dehydratase: acnB; aconitate hydratase A / 2-methylisocitrate dehydratase: acnA.
Step 5: (2S,3R)-3-Hydroxybutane-1,2,3-tricarboxylate <=> Succinate. (2S,3R)-3-Hydroxybutane-1,2,3-tricarboxylate <=> Pyruvate + Succinate (R00409, EC 4.1.3.30). Catalysed by isocitrate/methylisocitrate lyase: DM292_07825; methylisocitrate lyase: DM292_09265.
Step 6: Succinate <=> Fumarate. Reaction R02164 (DM292_10115, sdhB, sdhC, sdhD), as in step 8 of module M00009.
Step 7: Fumarate <=> (S)-Malate. Reaction R01082 (DM292_13540, DM292_11160), as in step 9 of module M00009.
Step 8: (S)-Malate => Oxaloacetate. Reaction R00361 (mqo), as in step 10 of module M00009.

[Pentose phosphate pathway, non-oxidative phase, fructose-6P => ribose-5P (module M00007, complete in this genome)]
Step 1: D-Fructose 6-phosphate + D-Glyceraldehyde 3-phosphate <=> D-Erythrose 4-phosphate + D-Xylulose 5-phosphate (R01067, EC 2.2.1.1). Catalysed by transketolase: tkt (DM292_20890).
Step 2: D-Erythrose 4-phosphate + D-Fructose 6-phosphate <=> Sedoheptulose 7-phosphate + D-Glyceraldehyde 3-phosphate. Sedoheptulose 7-phosphate + D-Glyceraldehyde 3-phosphate <=> D-Erythrose 4-phosphate + D-Fructose 6-phosphate (R08575, EC 2.2.1.2). Catalysed by transaldolase: tal (DM292_11275).
Step 3: Sedoheptulose 7-phosphate + D-Glyceraldehyde 3-phosphate <=> D-Ribose 5-phosphate + D-Xylulose 5-phosphate (R01641, EC 2.2.1.1). Catalysed by transketolase: tkt.
Step 4: D-Xylulose 5-phosphate <=> D-Ribulose 5-phosphate. D-Ribulose 5-phosphate <=> D-Xylulose 5-phosphate (R01529, EC 5.1.3.1). Catalysed by ribulose-phosphate 3-epimerase: DM292_15595.
Step 5: D-Ribulose 5-phosphate <=> D-Ribose 5-phosphate. D-Ribose 5-phosphate <=> D-Ribulose 5-phosphate (R01056, EC 5.3.1.6). Catalysed by ribose 5-phosphate isomerase A: DM292_16670.

[Entner-Doudoroff pathway, glucose-6P => glyceraldehyde-3P + pyruvate (module M00008, complete in this genome)]
Step 1: beta-D-Glucose 6-phosphate => D-Glucono-1,5-lactone 6-phosphate. beta-D-Glucose 6-phosphate + NADP+ <=> D-Glucono-1,5-lactone 6-phosphate + NADPH + H+ (R02736, EC 1.1.1.363, 1.1.1.49). Catalysed by glucose-6-phosphate 1-dehydrogenase: zwf (DM292_01695), DM292_17895.
Step 2: D-Glucono-1,5-lactone 6-phosphate => 6-Phospho-D-gluconate. D-Glucono-1,5-lactone 6-phosphate + H2O <=> 6-Phospho-D-gluconate (R02035, EC 3.1.1.31). Catalysed by 6-phosphogluconolactonase: pgl (DM292_01700), pgl (DM292_07740); 6-phosphogluconolactonase: DM292_18145.
Step 3: 6-Phospho-D-gluconate => 2-Dehydro-3-deoxy-6-phospho-D-gluconate. 6-Phospho-D-gluconate <=> 2-Dehydro-3-deoxy-6-phospho-D-gluconate + H2O (R02036, EC 4.2.1.12). Catalysed by phosphogluconate dehydratase: DM292_01680, DM292_06620.
Step 4: 2-Dehydro-3-deoxy-6-phospho-D-gluconate <=> D-Glyceraldehyde 3-phosphate + Pyruvate (R05605, EC 4.1.2.14). Catalysed by 2-dehydro-3-deoxyphosphogluconate aldolase / (4S)-4-hydroxy-2-oxoglutarate aldolase: DM292_01705, DM292_07745.

[Glycine cleavage system (module M00621, complete in this genome)]
Step 1: Glycine + Lipoylprotein <=> [Protein]-S8-aminomethyldihydrolipoyllysine + CO2 (R03425, EC 1.4.4.2). Catalysed by glycine cleavage system P protein (glycine dehydrogenase): DM292_20185.
Step 2: [Protein]-S8-aminomethyldihydrolipoyllysine + Tetrahydrofolate <=> Dihydrolipoylprotein + 5,10-Methylenetetrahydrofolate + Ammonia (R04125, EC 2.1.2.10). Catalysed by glycine cleavage system T protein (aminomethyltransferase): gcvT (DM292_20175).
Step 3: Dihydrolipoylprotein => Lipoylprotein. Dihydrolipoylprotein + NAD+ <=> Lipoylprotein + NADH + H+ (R03815, EC 1.8.1.4). Catalysed by dihydrolipoyl dehydrogenase: lpdA.
Step 4: From the substrate of step 2: Glycine + Tetrahydrofolate => Ammonia + 5,10-Methylenetetrahydrofolate. Glycine + Tetrahydrofolate + NAD+ <=> 5,10-Methylenetetrahydrofolate + Ammonia + CO2 + NADH + H+ (R01221, EC 1.4.1.27). Catalysed by glycine cleavage system P protein (glycine dehydrogenase): DM292_20185; dihydrolipoyl dehydrogenase: lpdA; glycine cleavage system T protein (aminomethyltransferase): gcvT; glycine cleavage system H protein: DM292_18065.

[Serine biosynthesis, glycerate-3P => serine (module M00020, complete in this genome)]
Step 1: 3-Phospho-D-glycerate => 3-Phosphonooxypyruvate. 3-Phospho-D-glycerate + NAD+ <=> 3-Phosphonooxypyruvate + NADH + H+ (R01513, EC 1.1.1.95). Catalysed by D-3-phosphoglycerate dehydrogenase / 2-oxoglutarate reductase: DM292_16700.
Step 2: 3-Phosphonooxypyruvate => O-Phospho-L-serine. O-Phospho-L-serine + 2-Oxoglutarate <=> 3-Phosphonooxypyruvate + L-Glutamate (R04173, EC 2.6.1.52). Catalysed by phosphoserine aminotransferase: DM292_07670, DM292_09035.
Step 3: O-Phospho-L-serine => L-Serine. O-Phospho-L-serine + H2O <=> L-Serine + Orthophosphate (R00582, EC 3.1.3.3). Catalysed by phosphoserine phosphatase: serB (DM292_00265); phosphoserine / homoserine phosphotransferase: thrH (DM292_09295).

[Cysteine biosynthesis, serine => cysteine (module M00021, complete in this genome)]
Step 1: L-Serine => O-Acetyl-L-serine. L-Serine + Acetyl-CoA <=> O-Acetyl-L-serine + CoA (R00586, EC 2.3.1.30). Catalysed by serine O-acetyltransferase: DM292_00145, cysE (DM292_03415), cysE (DM292_03505).
Step 2: O-Acetyl-L-serine + Hydrogen sulfide => L-Cysteine. O-Acetyl-L-serine + Hydrogen sulfide <=> L-Cysteine + Acetate (R00897, EC 2.5.1.47). Catalysed by cysteine synthase: cysK (DM292_06470).

[Phosphate acetyltransferase-acetate kinase pathway, acetyl-CoA => acetate (module M00579, complete in this genome)]
Step 1: Acetyl-CoA <=> Acetyl phosphate. Acetyl-CoA + Orthophosphate <=> CoA + Acetyl phosphate (R00230, EC 2.3.1.8). Catalysed by phosphate acetyltransferase: DM292_13645.
Step 2: Acetyl phosphate <=> Acetate. ATP + Acetate <=> ADP + Acetyl phosphate (R00315, EC 2.7.2.1). Catalysed by acetate kinase: DM292_13640.

[Reductive pentose phosphate cycle (Calvin cycle) (module M00165, partly present)]
Step 1: CO2 + D-Ribulose 1,5-bisphosphate => 3-Phospho-D-glycerate. Reaction R00024.
Step 2: 3-Phospho-D-glycerate <=> 3-Phospho-D-glyceroyl phosphate. Reaction R01512 (pgk), as in step 3 of module M00002.
Step 3: 3-Phospho-D-glyceroyl phosphate <=> D-Glyceraldehyde 3-phosphate. Reaction R01061 (DM292_05470, gap), as in step 2 of module M00002.
Step 4: D-Glyceraldehyde 3-phosphate <=> Glycerone phosphate. Reaction R01015 (DM292_02045), as in step 1 of module M00002.
Step 5: D-Glyceraldehyde 3-phosphate + Glycerone phosphate <=> D-Fructose 1,6-bisphosphate. D-Fructose 1,6-bisphosphate <=> Glycerone phosphate + D-Glyceraldehyde 3-phosphate (R01068, EC 4.1.2.13). Catalysed by fructose-bisphosphate aldolase, class II: fba (DM292_20915).
Step 6: D-Fructose 1,6-bisphosphate => D-Fructose 6-phosphate. D-Fructose 1,6-bisphosphate + H2O <=> D-Fructose 6-phosphate + Orthophosphate (R00762, EC 3.1.3.11). Catalysed by fructose-1,6-bisphosphatase I: DM292_17130.
Step 7: D-Fructose 6-phosphate + D-Glyceraldehyde 3-phosphate <=> D-Erythrose 4-phosphate + D-Xylulose 5-phosphate. Reaction R01067 (tkt), as in step 1 of module M00007.
Step 8: D-Erythrose 4-phosphate + Glycerone phosphate => Sedoheptulose 1,7-bisphosphate. Sedoheptulose 1,7-bisphosphate <=> Glycerone phosphate + D-Erythrose 4-phosphate (R01829, EC 4.1.2.13). Catalysed by fructose-bisphosphate aldolase, class II: fba.
Step 9: From the product of step 7: D-Erythrose 4-phosphate + D-Fructose 6-phosphate <=> Sedoheptulose 7-phosphate + D-Glyceraldehyde 3-phosphate. Reaction R08575 (tal), as in step 2 of module M00007.
Step 10: From the product of step 8: Sedoheptulose 1,7-bisphosphate => Sedoheptulose 7-phosphate. Reaction R01845.
Step 11: Sedoheptulose 7-phosphate + D-Glyceraldehyde 3-phosphate <=> D-Ribose 5-phosphate + D-Xylulose 5-phosphate. Reaction R01641 (tkt), as in step 3 of module M00007.
Step 12: D-Ribose 5-phosphate <=> D-Ribulose 5-phosphate. Reaction R01056 (DM292_16670), as in step 5 of module M00007.
Step 13: From the product of step 11: D-Xylulose 5-phosphate <=> D-Ribulose 5-phosphate. Reaction R01529 (DM292_15595), as in step 4 of module M00007.
Step 14: D-Ribulose 5-phosphate => D-Ribulose 1,5-bisphosphate. Reaction R01523.

[Pentose phosphate pathway (Pentose phosphate cycle) (module M00004, partly present)]
Step 1: beta-D-Glucose 6-phosphate => D-Glucono-1,5-lactone 6-phosphate. Reaction R02736 (zwf, DM292_17895), as in step 1 of module M00008. Alternatively: beta-D-Glucose 6-phosphate + NAD+ <=> D-Glucono-1,5-lactone 6-phosphate + NADH + H+ (R10907, EC 1.1.1.363). Catalysed by glucose-6-phosphate 1-dehydrogenase: zwf, DM292_17895.
Step 2: D-Glucono-1,5-lactone 6-phosphate => 6-Phospho-D-gluconate. Reaction R02035 (pgl, DM292_18145), as in step 2 of module M00008.
Step 3: 6-Phospho-D-gluconate => D-Ribulose 5-phosphate. Reaction R01528 or R10221.
Step 4: D-Ribulose 5-phosphate <=> D-Xylulose 5-phosphate. Reaction R01529 (DM292_15595), as in step 4 of module M00007.
Step 5: From the product of step 3: D-Ribulose 5-phosphate <=> D-Ribose 5-phosphate. Reaction R01056 (DM292_16670), as in step 5 of module M00007.
Step 6: D-Ribose 5-phosphate + D-Xylulose 5-phosphate <=> Sedoheptulose 7-phosphate + D-Glyceraldehyde 3-phosphate. Reaction R01641 (tkt), as in step 3 of module M00007.
Step 7: Sedoheptulose 7-phosphate + D-Glyceraldehyde 3-phosphate <=> D-Erythrose 4-phosphate + D-Fructose 6-phosphate. Reaction R08575 (tal), as in step 2 of module M00007.
Step 8: D-Erythrose 4-phosphate + D-Xylulose 5-phosphate <=> D-Fructose 6-phosphate + D-Glyceraldehyde 3-phosphate. Reaction R01067 (tkt), as in step 1 of module M00007.
Step 9: D-Fructose 6-phosphate <=> alpha-D-Glucose 6-phosphate. alpha-D-Glucose 6-phosphate <=> D-Fructose 6-phosphate (R13199, EC 5.3.1.9). Catalysed by glucose-6-phosphate isomerase: DM292_02125.
Step 10: alpha-D-Glucose 6-phosphate <=> beta-D-Glucose 6-phosphate (R02739, EC 5.3.1.9). Catalysed by glucose-6-phosphate isomerase: DM292_02125.

[Formaldehyde assimilation, serine pathway (module M00346, partly present)]
Step 1: Glycine => L-Serine. 5,10-Methylenetetrahydrofolate + Glycine + H2O <=> Tetrahydrofolate + L-Serine (R00945, EC 2.1.2.1). Catalysed by glycine hydroxymethyltransferase: glyA (DM292_14595).
Step 2: L-Serine => Hydroxypyruvate. Reaction R00588.
Step 3: Hydroxypyruvate => D-Glycerate. D-Glycerate + NAD+ <=> Hydroxypyruvate + NADH + H+ (R01388, EC 1.1.1.29). Catalysed by glycerate dehydrogenase: DM292_13690.
Step 4: D-Glycerate => 2-Phospho-D-glycerate. D-Glycerate + ATP <=> 2-Phospho-D-glycerate + ADP (R08572, EC 2.7.1.165). Catalysed by glycerate 2-kinase: DM292_03065.
Step 5: 2-Phospho-D-glycerate <=> Phosphoenolpyruvate. Reaction R00658 (DM292_11765), as in step 5 of module M00002.
Step 6: Phosphoenolpyruvate => Oxaloacetate. Orthophosphate + Oxaloacetate <=> H2O + Phosphoenolpyruvate + CO2 (R00345, EC 4.1.1.31). Catalysed by phosphoenolpyruvate carboxylase: DM292_04990.
Step 7: Oxaloacetate <=> (S)-Malate. Reaction R00342.
Step 8: (S)-Malate => L-Malyl-CoA. Reaction R01256.
Step 9: L-Malyl-CoA <=> Glyoxylate. Reaction R00473.
Step 10: Glyoxylate => Glycine. Reaction R00588.

[Glyoxylate cycle (module M00012, partly present)]
Step 1: Acetyl-CoA + Oxaloacetate <=> Citrate. Reaction R00351 (gltA, DM292_09260), as in step 1 of module M00009.
Step 2: Citrate => cis-Aconitate. Reaction R01325 (acnA, acnB), as in step 2 of module M00009.
Step 3: cis-Aconitate => Isocitrate. Reaction R01900 (acnA, acnB), as in step 2 of module M00009.
Step 4: Isocitrate => Glyoxylate. Isocitrate <=> Succinate + Glyoxylate (R00479, EC 4.1.3.1). Catalysed by isocitrate/methylisocitrate lyase: DM292_07825.
Step 5: Acetyl-CoA + Glyoxylate <=> (S)-Malate. (S)-Malate + CoA <=> Acetyl-CoA + H2O + Glyoxylate (R00472, EC 2.3.3.9). Catalysed by malate synthase: DM292_16525, DM292_21020.
Step 6: (S)-Malate <=> Oxaloacetate. Reaction R00342.

[Further reactions]
* Acetyl-CoA => Malonyl-CoA. ATP + Acetyl-CoA + HCO3- <=> ADP + Orthophosphate + Malonyl-CoA (R00742, EC 6.4.1.2). Catalysed by acetyl-CoA carboxylase, biotin carboxylase subunit: accC (DM292_02250); acetyl-CoA carboxylase carboxyl transferase subunit alpha: DM292_11785; acetyl-CoA carboxylase carboxyl transferase subunit beta: DM292_10660; acetyl-CoA carboxylase biotin carboxyl carrier protein: DM292_02255.
* 3-Hydroxypropionyl-CoA => Propenoyl-CoA. 3-Hydroxypropionyl-CoA <=> Propenoyl-CoA + H2O (R03045, EC 4.2.1.17). Catalysed by 3-hydroxyacyl-CoA dehydrogenase / enoyl-CoA hydratase / 3-hydroxybutyryl-CoA epimerase / enoyl-CoA isomerase: fadB (DM292_11015).
* Crotonoyl-CoA <=> (S)-3-Hydroxybutanoyl-CoA. (S)-3-Hydroxybutanoyl-CoA <=> Crotonoyl-CoA + H2O (R03026, EC 4.2.1.17). Catalysed by 3-hydroxyacyl-CoA dehydrogenase / enoyl-CoA hydratase / 3-hydroxybutyryl-CoA epimerase / enoyl-CoA isomerase: fadB.
* (S)-3-Hydroxybutanoyl-CoA <=> Acetoacetyl-CoA. (S)-3-Hydroxybutanoyl-CoA + NAD+ <=> Acetoacetyl-CoA + NADH + H+ (R01975, EC 1.1.1.35). Catalysed by 3-hydroxyacyl-CoA dehydrogenase / enoyl-CoA hydratase / 3-hydroxybutyryl-CoA epimerase / enoyl-CoA isomerase: fadB; 3-hydroxyacyl-CoA dehydrogenase: DM292_18625.
* Acetoacetyl-CoA <=> Acetyl-CoA. 2 Acetyl-CoA <=> CoA + Acetoacetyl-CoA (R00238, EC 2.3.1.9). Catalysed by acetyl-CoA C-acetyltransferase: DM292_02610, DM292_09910, DM292_17535, DM292_17550.
* Pyruvate => Phosphoenolpyruvate. ATP + Pyruvate + H2O <=> AMP + Phosphoenolpyruvate + Orthophosphate (R00199, EC 2.7.9.2). Catalysed by pyruvate, water dikinase: DM292_09235.
* (R)-3-Hydroxybutanoyl-CoA <=> Crotonoyl-CoA. (R)-3-Hydroxybutanoyl-CoA <=> Crotonoyl-CoA + H2O (R03027, EC 4.2.1.55). Catalysed by 3-hydroxybutyryl-CoA dehydratase: DM292_03920.
* Pyruvate => Oxaloacetate. ATP + Pyruvate + HCO3- <=> ADP + Orthophosphate + Oxaloacetate (R00344, EC 6.4.1.1). Catalysed by pyruvate carboxylase subunit B: oadA (DM292_17870).
* alpha-D-Glucose => alpha-D-Glucose 6-phosphate. ATP + alpha-D-Glucose <=> ADP + alpha-D-Glucose 6-phosphate (R01786, EC 2.7.1.2). Catalysed by glucokinase: DM292_01685, DM292_06625.
* Hydrogen peroxide => Oxygen. 2 Hydrogen peroxide <=> Oxygen + 2 H2O (R00009, EC 1.11.1.6). Catalysed by catalase: DM292_15230, DM292_18980.
* Coenzyme M 7-mercaptoheptanoylthreonine-phosphate heterodisulfide => Coenzyme B + Coenzyme M. Coenzyme B + Coenzyme M + 2 Reduced ferredoxin + 2 CO2 + 2 H+ <=> Coenzyme M 7-mercaptoheptanoylthreonine-phosphate heterodisulfide + 2 Oxidized ferredoxin + 2 Formate (R11944, EC 1.8.98.6). Catalysed by formate dehydrogenase (coenzyme F420) alpha subunit: DM292_16890.
* Acetate => Acetyl-CoA. ATP + Acetate + CoA <=> AMP + Diphosphate + Acetyl-CoA (R00235, EC 6.2.1.1). Catalysed by acetyl-CoA synthetase: DM292_08760, acs (DM292_11030).
* 10-Formyltetrahydrofolate => 5,10-Methenyltetrahydrofolate. 5,10-Methenyltetrahydrofolate + H2O <=> 10-Formyltetrahydrofolate + H+ (R01655, EC 3.5.4.9). Catalysed by methylenetetrahydrofolate dehydrogenase (NADP+) / methenyltetrahydrofolate cyclohydrolase: DM292_09160.
* 5,10-Methenyltetrahydrofolate => 5,10-Methylenetetrahydrofolate. 5,10-Methylenetetrahydrofolate + NADP+ <=> 5,10-Methenyltetrahydrofolate + NADPH (R01220, EC 1.5.1.5). Catalysed by methylenetetrahydrofolate dehydrogenase (NADP+) / methenyltetrahydrofolate cyclohydrolase: DM292_09160.
* 5,10-Methylenetetrahydrofolate => 5-Methyltetrahydrofolate. 5-Methyltetrahydrofolate + NAD+ <=> 5,10-Methylenetetrahydrofolate + NADH + H+ (R07168, EC 1.5.1.54). Catalysed by methylenetetrahydrofolate reductase (NADH): metF (DM292_20815).
* Propanoyl-CoA => Propenoyl-CoA. Electron-transferring flavoprotein + Propanoyl-CoA <=> Reduced electron-transferring flavoprotein + Propenoyl-CoA (R04432, EC 1.3.8.1). Catalysed by butyryl-CoA dehydrogenase: DM292_09905.
* 3-Oxopropanoate => Acetyl-CoA. 3-Oxopropanoate + CoA + NAD+ <=> Acetyl-CoA + CO2 + NADH + H+ (R00705, EC 1.2.1.18, 1.2.1.27). Catalysed by malonate-semialdehyde dehydrogenase (acetylating) / methylmalonate-semialdehyde dehydrogenase: mmsA (DM292_09865), mmsA (DM292_16235).
* 3-Oxopropanoate => Acetyl-CoA. 3-Oxopropanoate + CoA + NADP+ <=> Acetyl-CoA + CO2 + NADPH + H+ (R00706, EC 1.2.1.18). Catalysed by malonate-semialdehyde dehydrogenase (acetylating) / methylmalonate-semialdehyde dehydrogenase: mmsA.
* Oxaloacetate => Phosphoenolpyruvate. ATP + Oxaloacetate <=> ADP + Phosphoenolpyruvate + CO2 (R00341, EC 4.1.1.49). Catalysed by phosphoenolpyruvate carboxykinase (ATP): DM292_17315.
* (S)-Malate <=> Pyruvate + CO2. (S)-Malate + NADP+ <=> Pyruvate + CO2 + NADPH + H+ (R00216, EC 1.1.1.40). Catalysed by malate dehydrogenase (oxaloacetate-decarboxylating)(NADP+): DM292_15940.
* D-Ribose 5-phosphate <=> 5-Phospho-alpha-D-ribose 1-diphosphate. ATP + D-Ribose 5-phosphate <=> AMP + 5-Phospho-alpha-D-ribose 1-diphosphate (R01049, EC 2.7.6.1). Catalysed by ribose-phosphate pyrophosphokinase: DM292_02715, DM292_08770, DM292_14980.
* Pyruvate => Acetyl-CoA. Pyruvate + CoA + NAD+ <=> Acetyl-CoA + CO2 + NADH + H+ (R00209, EC 1.2.1.104). Catalysed by pyruvate dehydrogenase E1 component subunit alpha: pdhA (DM292_08755); pyruvate dehydrogenase E1 component subunit beta: DM292_08750; pyruvate dehydrogenase E1 component: aceE (DM292_00070); dihydrolipoyl dehydrogenase: lpdA; pyruvate dehydrogenase E2 component (dihydrolipoyllysine-residue acetyltransferase): aceF (DM292_00065), DM292_08745.
* Butanoyl-CoA => Crotonoyl-CoA. Butanoyl-CoA + FAD <=> FADH2 + Crotonoyl-CoA (R01175, EC 1.3.8.1). Catalysed by butyryl-CoA dehydrogenase: DM292_09905.
* (S)-3-Hydroxybutanoyl-CoA <=> Acetoacetyl-CoA. (S)-3-Hydroxybutanoyl-CoA + NADP+ <=> Acetoacetyl-CoA + NADPH + H+ (R01976, EC 1.1.1.157). Catalysed by 3-hydroxybutyryl-CoA dehydrogenase: DM292_16330, DM292_17575.
* D-Glyceraldehyde 3-phosphate => 3-Phospho-D-glycerate. D-Glyceraldehyde 3-phosphate + NADP+ + H2O <=> 3-Phospho-D-glycerate + NADPH + H+ (R01058, EC 1.2.1.9). Catalysed by glyceraldehyde-3-phosphate dehydrogenase (NADP+): DM292_01710.
* 2-Oxoglutarate => Succinyl-CoA. 2-Oxoglutarate + CoA + NAD+ <=> Succinyl-CoA + CO2 + NADH + H+ (R08549, EC 1.2.1.105). Catalysed by 2-oxoglutarate dehydrogenase E1 component: DM292_10105; dihydrolipoyl dehydrogenase: lpdA; 2-oxoglutarate dehydrogenase E2 component (dihydrolipoamide succinyltransferase): DM292_10100.
* alpha-D-Glucose 6-phosphate <=> beta-D-Fructose 6-phosphate (R02740, EC 5.3.1.9). Catalysed by glucose-6-phosphate isomerase: DM292_02125.
* L-Serine => Ammonia + Pyruvate. L-Serine <=> Pyruvate + Ammonia (R00220, EC 4.3.1.17, 4.3.1.19). Catalysed by L-serine dehydratase: DM292_01395; threonine dehydratase: ilvA (DM292_16665).
* Ammonia => Carbamoyl phosphate. ATP + Ammonia + HCO3- <=> ADP + Carbamoyl phosphate + H2O (R00150, EC 2.7.2.2). Catalysed by carbamate kinase: arcC (DM292_20600).
* Formate => CO2. Formate + NAD+ <=> H+ + CO2 + NADH (R00519, EC 1.17.1.9). Catalysed by formate dehydrogenase major subunit: DM292_08520, fdnG (DM292_08525), DM292_10590, DM292_17970, fdnG (DM292_17975); formate dehydrogenase iron-sulfur subunit: fdxH (DM292_08530), fdxH (DM292_17980).
* Formate => CO2. Formate + Coenzyme F420 <=> CO2 + Reduced coenzyme F420 (R10797, EC 1.17.98.3). Catalysed by formate dehydrogenase (coenzyme F420) alpha subunit: DM292_16890.
* D-Gluconic acid => 6-Phospho-D-gluconate. ATP + D-Gluconic acid <=> ADP + 6-Phospho-D-gluconate (R01737, EC 2.7.1.12). Catalysed by gluconokinase: DM292_08340.
* Formaldehyde => Formate. S-Formylglutathione + H2O <=> Formate + Glutathione (R00527, EC 3.1.2.12). Catalysed by S-formylglutathione hydrolase: fghA (DM292_11730).
* Formaldehyde => Formate. S-(Hydroxymethyl)glutathione + NAD+ <=> S-Formylglutathione + NADH + H+ (R06983, EC 1.1.1.284). Catalysed by S-(hydroxymethyl)glutathione dehydrogenase / alcohol dehydrogenase: DM292_11735.
* Formamide => Formate + Ammonia. Formamide + H2O <=> Formate + Ammonia (R00524, EC 3.5.1.49). Catalysed by formamidase: DM292_12075.
* Links beta-D-Glucose and D-Glucono-1,5-lactone. beta-D-Glucose + NAD+ <=> D-Glucono-1,5-lactone + NADH + H+ (R01520, EC 1.1.1.47). Catalysed by glucose 1-dehydrogenase: DM292_21035.
* Links beta-D-Glucose and D-Glucono-1,5-lactone. beta-D-Glucose + NADP+ <=> D-Glucono-1,5-lactone + NADPH + H+ (R01521, EC 1.1.1.47). Catalysed by glucose 1-dehydrogenase: DM292_21035.

[Modules complete in this genome]
* Serine biosynthesis, glycerate-3P => serine (M00020)
* Cysteine biosynthesis, serine => cysteine (M00021)
* Citrate cycle, first carbon oxidation, oxaloacetate => 2-oxoglutarate (M00010)
* Citrate cycle, second carbon oxidation, 2-oxoglutarate => oxaloacetate (M00011)
* Glycolysis, core module involving three-carbon compounds (M00002)
* PRPP biosynthesis, ribose-5P => PRPP (M00005)
* Pentose phosphate pathway, non-oxidative phase, fructose-6P => ribose-5P (M00007)
* Entner-Doudoroff pathway, glucose-6P => glyceraldehyde-3P + pyruvate (M00008)
* Citrate cycle (TCA cycle, Krebs cycle) (M00009)
* Glycine cleavage system (M00621)
* Phosphate acetyltransferase-acetate kinase pathway, acetyl-CoA => acetate (M00579)
* Pyruvate oxidation, pyruvate => acetyl-CoA (M00307)
* Methylcitrate cycle (M00982)
